Streptomycin biosynthesis in Salmonella enterica subsp. enterica serovar Typhimurium str. LT2
Subsystem of Salmonella_enterica_subsp._enterica_serovar_Typhimurium_str._LT2_SEED_model (yw595/SEED), a genome-scale metabolic model of Salmonella enterica subsp. enterica serovar Typhimurium str. LT2. It holds 8 reactions and 9 genes.
The model file names no subsystems; reactions are grouped by the subsystem or pathway that their identifiers have in BiGG, VMH, KEGG or MetaCyc, so a group may be only a fragment of its pathway.

reaction | equation | compartment | EC | gene rule | PMID
rxn01675: dTTP:alpha-D-glucose-1-phosphate thymidylyltransferase | Glucose-1-phosphate + TTP <-> PPi + dTDPglucose | cytosol | 2.7.7.33 | (peg.4144) or (peg.2217) | -
rxn01997: dTDPglucose 4,6-hydro-lyase | dTDPglucose -> H2O + dTDP-4-oxo-6-deoxy-D-glucose | cytosol | 4.2.1.46 | (peg.2219) or (peg.4143) | -
rxn02000: dTDP-4-dehydro-6-deoxy-D-glucose 3,5-epimerase | dTDP-4-oxo-6-deoxy-D-glucose <-> dTDP-4-oxo-L-rhamnose | cytosol | 5.1.3.13 | peg.2216 | -
rxn02003: dTDP-6-deoxy-L-mannose:NADP+ 4-oxidoreductase | NADP + dTDP-rhamnose <-> NADPH + H+ + dTDP-4-oxo-L-rhamnose | cytosol | 1.1.1.133 | peg.2218 | -
rxn00216: ATP:D-glucose 6-phosphotransferase | ATP + D-Glucose <-> ADP + D-glucose-6-phosphate | cytosol | 2.7.1.2 | peg.2545 | -
rxn05072: 1D-myo-inositol-3-phosphate lyase (isomerizing) | D-glucose-6-phosphate <-> Inositol 3-phosphate | cytosol | 5.5.1.4 | AUTOCOMPLETION | -
rxn00883: 1D-myo-Inositol 3-phosphate phosphahydrolase | H2O + Inositol 3-phosphate -> Phosphate + H+ + L-Inositol | cytosol | 3.1.3.25 | peg.2686 | -
rxn00879: myo-Inositol:NAD+ 2-oxidoreductase | NAD + L-Inositol <-> NADH + H+ + 2-Inosose | cytosol | 1.1.1.18 | AUTOCOMPLETION | -